Path2Models BMID000000141701: Fructose and mannose metabolism
Organism: Rickettsia massiliae str. AZT80
1 reaction and 1 gene.
The model assigns no subsystems; reactions are grouped by the KEGG pathway of their KEGG reaction, so a group may be only a fragment of its pathway. Arrows are two-way because the pipeline did not curate directions.

1. D-mannose 6-phosphate 1,6-phosphomutase (MNXR4351_i), EC 5.4.2.8
   alpha-D-mannose 1-phosphate(2-) <=> D-mannopyranose 6-phosphate(2-)  (intracellular)
   Genes: RMB_04725
   KEGG R01818